lane122s000601_bin.8.s (franciscozorrilla/soil_auxo): Cysteine Metabolism
Organism: an organism or community that the file does not name
9 reactions and 5 genes.
The model file names no subsystems; reactions are grouped by the subsystem or pathway that their identifiers have in BiGG, VMH, KEGG or MetaCyc, so a group may be only a fragment of its pathway.

1. 3-sulfino-alanine transaminase (irreversible) (3SALATAi), EC 2.6.1.1
   3-Sulfino-L-alanine + 2-Oxoglutarate + H+ ⇌ 3-Sulfinopyruvate + L-Glutamate  (cytosol)
   Genes: NODE_32_length_4485_cov_0_964837_5

2. Alanyl aminopeptidase (cys-gly) (AMPTASECG), EC 3.4.11.1, 3.4.11.2, 3.4.11.23, 3.4.13.-, 3.4.13.18
   Cys Gly + H2O → L-Cysteine + Glycine  (cytosol)
   Genes: NODE_222_length_1755_cov_0_900477_4

3. Cysteine transaminase (CYSTA), EC 2.6.1.1, 2.6.1.3
   2-Oxoglutarate + L-Cysteine → L-Glutamate + Mercaptopyruvate  (cytosol)
   Genes: NODE_32_length_4485_cov_0_964837_5

4. ASPA2
   3-Sulfino-L-alanine + 2-Oxoglutarate + H+ → 3-Sulfinopyruvate + L-Glutamate  (cytosol)

5. Phosphoadenylyl-sulfate reductase (thioredoxin) (PAPSR), EC 1.8.4.8
   3'-Phosphoadenylyl sulfate + Reduced thioredoxin → 2 H+ + Adenosine 3',5'-bisphosphate + Sulfite + Oxidized thioredoxin  (cytosol)
   Genes: NODE_91_length_2977_cov_1_292069_3

6. Serine O-acetyltransferase (SERAT), EC 2.3.1.30
   Acetyl-CoA + L-Serine ⇌ O-Acetyl-L-serine + Coenzyme A  (cytosol)
   Genes: NODE_189_length_1970_cov_0_924459_2

7. Cysteine synthase (CYSS), EC 2.5.1.47, 2.5.1.65
   O-Acetyl-L-serine + Hydrogen sulfide → Acetate + L-Cysteine + H+  (cytosol)
   Genes: NODE_5_length_6820_cov_0_625686_7

8. O-acetyl-L-serine sulfhydrylase (SLCYSS), EC 2.5.1.47
   O-Acetyl-L-serine + Thiosulfate → Acetate + S-Sulfo-L-cysteine  (cytosol)
   Genes: NODE_5_length_6820_cov_0_625686_7

9. S-sulfo-L-cysteine sulfite lyase (SCYSSL)
   2 Reduced glutathione + S-Sulfo-L-cysteine → L-Cysteine + Oxidized glutathione + H+ + Sulfite  (cytosol)